Transport reactions in Homo sapiens (part 16 of 25)
Subsystem of ecModel_batch (SysBioChalmers/EnzymeConstrained_humanModels), a genome-scale metabolic model of Homo sapiens. It holds 5659 reactions and 572 genes.

- 3alpha,7alpha-dihydroxy-5beta-cholestanate [cytosol] + Na+ [cytosol] → Na+ [extracellular] + 3alpha,7alpha-dihydroxy-5beta-cholestanate [extracellular]. Transport of 3Alpha, 7Alpha-Dihydroxy-5Beta-Cholestanate, Sodium Symport, encoded by SLC10A1.
- 3alpha,7alpha-dihydroxy-5beta-cholestanate → pmet_HMR_1694 in the cytosol. (arm), encoded by ACAA1 or HADHB or MYO5B or ACAA2.
- 1.8769e-05 prot_P09110 [extracellular] + pmet_HMR_1694 [cytosol] → 3alpha,7alpha-dihydroxy-5beta-cholestanate [mitochondria]. (No1), encoded by ACAA1.
- 3alpha,7alpha-dihydroxy-5beta-cholestanate → pmet_HMR_1694_REV in the mitochondria. (reversible) (arm), encoded by ACAA1 or HADHB or MYO5B or ACAA2.
- 1.8769e-05 prot_P09110 [extracellular] + pmet_HMR_1694_REV [mitochondria] → 3alpha,7alpha-dihydroxy-5beta-cholestanate [cytosol]. (reversible) (No1), encoded by ACAA1.
- 1.8769e-05 prot_P55084 [extracellular] + pmet_HMR_1694_REV [mitochondria] → 3alpha,7alpha-dihydroxy-5beta-cholestanate [cytosol]. (reversible) (No2), encoded by HADHB.
- 1.8769e-05 prot_Q9ULV0 [extracellular] + pmet_HMR_1694_REV [mitochondria] → 3alpha,7alpha-dihydroxy-5beta-cholestanate [cytosol]. (reversible) (No3), encoded by MYO5B.
- 1.8769e-05 prot_P42765 [extracellular] + pmet_HMR_1694_REV [mitochondria] → 3alpha,7alpha-dihydroxy-5beta-cholestanate [cytosol]. (reversible) (No4), encoded by ACAA2.
- 1.8769e-05 prot_P55084 [extracellular] + pmet_HMR_1694 [cytosol] → 3alpha,7alpha-dihydroxy-5beta-cholestanate [mitochondria]. (No2), encoded by HADHB.
- 1.8769e-05 prot_Q9ULV0 [extracellular] + pmet_HMR_1694 [cytosol] → 3alpha,7alpha-dihydroxy-5beta-cholestanate [mitochondria]. (No3), encoded by MYO5B.
- 1.8769e-05 prot_P42765 [extracellular] + pmet_HMR_1694 [cytosol] → 3alpha,7alpha-dihydroxy-5beta-cholestanate [mitochondria]. (No4), encoded by ACAA2.
- 27-hydroxycholesterol [cytosol] → 27-hydroxycholesterol [mitochondria]. HMR 1764, no gene assigned.
- 27-hydroxycholesterol [mitochondria] → 27-hydroxycholesterol [cytosol]. (reversible), no gene assigned.
- Na+ [extracellular] + taurocholate [extracellular] → Na+ [cytosol] + taurocholate [cytosol]. HMR_1855, encoded by SLC10A1.
- ATP [cytosol] + H2O [cytosol] + taurocholate [cytosol] → ADP [cytosol] + H+ [cytosol] + Pi [cytosol] + taurocholate [extracellular]. ABC Bile Acid Transporter, encoded by ABCB11 or ABCC3 or ABCC11.
- ATP [cytosol] + H2O [cytosol] + taurocholate [extracellular] → ADP [cytosol] + H+ [cytosol] + Pi [cytosol] + taurocholate [cytosol]. Bile Acid Transport by ABCa8, encoded by ABCA8.
- guanidine [cytosol] → guanidine [extracellular]. HMR 9581, encoded by SLC22A3 or SLC22A1.
- guanidine [extracellular] + H+ [extracellular] → guanidine [cytosol] + H+ [cytosol]. HMR 9582, encoded by SLC47A1 or SLC47A2.
- guanidine [extracellular] → guanidine [cytosol]. (reversible), encoded by SLC22A3 or SLC22A1.
- metformin [cytosol] → metformin [extracellular]. HMR 9583, encoded by SLC22A2 or SLC22A1.
- H+ [extracellular] + metformin [extracellular] → H+ [cytosol] + metformin [cytosol]. HMR 9584, encoded by SLC47A1 or SLC47A2.
- metformin [extracellular] → metformin [cytosol]. (reversible), encoded by SLC22A2 or SLC22A1.
- ATP [cytosol] + H2O [cytosol] + tridecylic acid [cytosol] → ADP [cytosol] + Pi [cytosol] + tridecylic acid [extracellular]. HMR 0194, encoded by ABCA1.
- tridecylic acid → pmet_HMR_0191 in the extracellular. (arm), encoded by SLC27A6 or FABP3 or SLC27A1 or CD36 or SLC27A3 or FABP2 or FABP1 or FABP7 or FABP5 or SLC27A4 or FABP6 or FABP4 or FABP12 or FABP9.
- 4.6296e-05 prot_Q9Y2P4 [extracellular] + pmet_HMR_0191 [extracellular] → tridecylic acid [cytosol]. (No1), encoded by SLC27A6.
- 4.6296e-05 prot_P05413 [extracellular] + pmet_HMR_0191 [extracellular] → tridecylic acid [cytosol]. (No2), encoded by FABP3.
- 4.6296e-05 prot_Q6PCB7 [extracellular] + pmet_HMR_0191 [extracellular] → tridecylic acid [cytosol]. (No3), encoded by SLC27A1.
- 4.6296e-05 prot_P16671 [extracellular] + pmet_HMR_0191 [extracellular] → tridecylic acid [cytosol]. (No4), encoded by CD36.
- 4.6296e-05 prot_Q5K4L6 [extracellular] + pmet_HMR_0191 [extracellular] → tridecylic acid [cytosol]. (No5), encoded by SLC27A3.
- 4.6296e-05 prot_P12104 [extracellular] + pmet_HMR_0191 [extracellular] → tridecylic acid [cytosol]. (No6), encoded by FABP2.
- 4.6296e-05 prot_P07148 [extracellular] + pmet_HMR_0191 [extracellular] → tridecylic acid [cytosol]. (No7), encoded by FABP1.
- 4.6296e-05 prot_O15540 [extracellular] + pmet_HMR_0191 [extracellular] → tridecylic acid [cytosol]. (No8), encoded by FABP7.
- 4.6296e-05 prot_Q01469 [extracellular] + pmet_HMR_0191 [extracellular] → tridecylic acid [cytosol]. (No9), encoded by FABP5.
- 4.6296e-05 prot_Q6P1M0 [extracellular] + pmet_HMR_0191 [extracellular] → tridecylic acid [cytosol]. (No10), encoded by SLC27A4.
- 4.6296e-05 prot_P51161 [extracellular] + pmet_HMR_0191 [extracellular] → tridecylic acid [cytosol]. (No11), encoded by FABP6.
- 4.6296e-05 prot_P15090 [extracellular] + pmet_HMR_0191 [extracellular] → tridecylic acid [cytosol]. (No12), encoded by FABP4.
- 4.6296e-05 prot_A6NFH5 [extracellular] + pmet_HMR_0191 [extracellular] → tridecylic acid [cytosol]. (No13), encoded by FABP12.
- 4.6296e-05 prot_Q0Z7S8 [extracellular] + pmet_HMR_0191 [extracellular] → tridecylic acid [cytosol]. (No14), encoded by FABP9.
- ATP [cytosol] + H2O [cytosol] + myristic acid [cytosol] → ADP [cytosol] + myristic acid [extracellular] + Pi [cytosol]. HMR_0198, encoded by ABCA1.
- myristic acid → pmet_HMR_0195 in the extracellular. (arm), encoded by SLC27A6 or FABP3 or SLC27A1 or CD36 or SLC27A3 or FABP2 or FABP1 or FABP7 or FABP5 or SLC27A4 or FABP6 or FABP4 or FABP12 or FABP9.
- 4.6296e-05 prot_Q9Y2P4 [extracellular] + pmet_HMR_0195 [extracellular] → myristic acid [cytosol]. (No1), encoded by SLC27A6.
- ATP [cytosol] + H2O [cytosol] + myristic acid [cytosol] → ADP [cytosol] + H+ [cytosol] + myristic acid [extracellular] + Pi [cytosol]. ATP-Binding Cassette (ABC) Tcdb:3.A.1.211.1 (EC 2.3.1.86), encoded by ABCA1.
- 4.6296e-05 prot_P05413 [extracellular] + pmet_HMR_0195 [extracellular] → myristic acid [cytosol]. (No2), encoded by FABP3.
- 4.6296e-05 prot_Q6PCB7 [extracellular] + pmet_HMR_0195 [extracellular] → myristic acid [cytosol]. (No3), encoded by SLC27A1.
- 4.6296e-05 prot_P16671 [extracellular] + pmet_HMR_0195 [extracellular] → myristic acid [cytosol]. (No4), encoded by CD36.
- 4.6296e-05 prot_Q5K4L6 [extracellular] + pmet_HMR_0195 [extracellular] → myristic acid [cytosol]. (No5), encoded by SLC27A3.
- 4.6296e-05 prot_P12104 [extracellular] + pmet_HMR_0195 [extracellular] → myristic acid [cytosol]. (No6), encoded by FABP2.
- 4.6296e-05 prot_P07148 [extracellular] + pmet_HMR_0195 [extracellular] → myristic acid [cytosol]. (No7), encoded by FABP1.
- 4.6296e-05 prot_O15540 [extracellular] + pmet_HMR_0195 [extracellular] → myristic acid [cytosol]. (No8), encoded by FABP7.
- 4.6296e-05 prot_Q01469 [extracellular] + pmet_HMR_0195 [extracellular] → myristic acid [cytosol]. (No9), encoded by FABP5.
- 4.6296e-05 prot_Q6P1M0 [extracellular] + pmet_HMR_0195 [extracellular] → myristic acid [cytosol]. (No10), encoded by SLC27A4.
- 4.6296e-05 prot_P51161 [extracellular] + pmet_HMR_0195 [extracellular] → myristic acid [cytosol]. (No11), encoded by FABP6.
- 4.6296e-05 prot_P15090 [extracellular] + pmet_HMR_0195 [extracellular] → myristic acid [cytosol]. (No12), encoded by FABP4.
- 4.6296e-05 prot_A6NFH5 [extracellular] + pmet_HMR_0195 [extracellular] → myristic acid [cytosol]. (No13), encoded by FABP12.
- 4.6296e-05 prot_Q0Z7S8 [extracellular] + pmet_HMR_0195 [extracellular] → myristic acid [cytosol]. (No14), encoded by FABP9.
- ATP [cytosol] + H2O [cytosol] + physeteric acid [cytosol] → ADP [cytosol] + physeteric acid [extracellular] + Pi [cytosol]. HMR 0211, encoded by ABCA1.
- physeteric acid → pmet_HMR_0208 in the extracellular. (arm), encoded by SLC27A6 or FABP3 or SLC27A1 or CD36 or SLC27A3 or FABP2 or FABP1 or FABP7 or FABP5 or SLC27A4 or FABP6 or FABP4 or FABP12 or FABP9.
- 4.6296e-05 prot_Q9Y2P4 [extracellular] + pmet_HMR_0208 [extracellular] → physeteric acid [cytosol]. (No1), encoded by SLC27A6.
- 4.6296e-05 prot_P05413 [extracellular] + pmet_HMR_0208 [extracellular] → physeteric acid [cytosol]. (No2), encoded by FABP3.
- 4.6296e-05 prot_Q6PCB7 [extracellular] + pmet_HMR_0208 [extracellular] → physeteric acid [cytosol]. (No3), encoded by SLC27A1.
- 4.6296e-05 prot_P16671 [extracellular] + pmet_HMR_0208 [extracellular] → physeteric acid [cytosol]. (No4), encoded by CD36.
- 4.6296e-05 prot_Q5K4L6 [extracellular] + pmet_HMR_0208 [extracellular] → physeteric acid [cytosol]. (No5), encoded by SLC27A3.
- 4.6296e-05 prot_P12104 [extracellular] + pmet_HMR_0208 [extracellular] → physeteric acid [cytosol]. (No6), encoded by FABP2.
- 4.6296e-05 prot_P07148 [extracellular] + pmet_HMR_0208 [extracellular] → physeteric acid [cytosol]. (No7), encoded by FABP1.
- 4.6296e-05 prot_O15540 [extracellular] + pmet_HMR_0208 [extracellular] → physeteric acid [cytosol]. (No8), encoded by FABP7.
- 4.6296e-05 prot_Q01469 [extracellular] + pmet_HMR_0208 [extracellular] → physeteric acid [cytosol]. (No9), encoded by FABP5.
- 4.6296e-05 prot_Q6P1M0 [extracellular] + pmet_HMR_0208 [extracellular] → physeteric acid [cytosol]. (No10), encoded by SLC27A4.
- 4.6296e-05 prot_P51161 [extracellular] + pmet_HMR_0208 [extracellular] → physeteric acid [cytosol]. (No11), encoded by FABP6.
- 4.6296e-05 prot_P15090 [extracellular] + pmet_HMR_0208 [extracellular] → physeteric acid [cytosol]. (No12), encoded by FABP4.
- 4.6296e-05 prot_A6NFH5 [extracellular] + pmet_HMR_0208 [extracellular] → physeteric acid [cytosol]. (No13), encoded by FABP12.
- 4.6296e-05 prot_Q0Z7S8 [extracellular] + pmet_HMR_0208 [extracellular] → physeteric acid [cytosol]. (No14), encoded by FABP9.
- ATP [cytosol] + H2O [cytosol] + pentadecylic acid [cytosol] → ADP [cytosol] + pentadecylic acid [extracellular] + Pi [cytosol]. HMR 0215, encoded by ABCA1.
- pentadecylic acid → pmet_HMR_0212 in the extracellular. (arm), encoded by SLC27A6 or FABP3 or SLC27A1 or CD36 or SLC27A3 or FABP2 or FABP1 or FABP7 or FABP5 or SLC27A4 or FABP6 or FABP4 or FABP12 or FABP9.
- 4.6296e-05 prot_Q9Y2P4 [extracellular] + pmet_HMR_0212 [extracellular] → pentadecylic acid [cytosol]. (No1), encoded by SLC27A6.
- 4.6296e-05 prot_P05413 [extracellular] + pmet_HMR_0212 [extracellular] → pentadecylic acid [cytosol]. (No2), encoded by FABP3.
- 4.6296e-05 prot_Q6PCB7 [extracellular] + pmet_HMR_0212 [extracellular] → pentadecylic acid [cytosol]. (No3), encoded by SLC27A1.
- 4.6296e-05 prot_P16671 [extracellular] + pmet_HMR_0212 [extracellular] → pentadecylic acid [cytosol]. (No4), encoded by CD36.
- 4.6296e-05 prot_Q5K4L6 [extracellular] + pmet_HMR_0212 [extracellular] → pentadecylic acid [cytosol]. (No5), encoded by SLC27A3.
- 4.6296e-05 prot_P12104 [extracellular] + pmet_HMR_0212 [extracellular] → pentadecylic acid [cytosol]. (No6), encoded by FABP2.
- 4.6296e-05 prot_P07148 [extracellular] + pmet_HMR_0212 [extracellular] → pentadecylic acid [cytosol]. (No7), encoded by FABP1.
- 4.6296e-05 prot_O15540 [extracellular] + pmet_HMR_0212 [extracellular] → pentadecylic acid [cytosol]. (No8), encoded by FABP7.
- 4.6296e-05 prot_Q01469 [extracellular] + pmet_HMR_0212 [extracellular] → pentadecylic acid [cytosol]. (No9), encoded by FABP5.
- 4.6296e-05 prot_Q6P1M0 [extracellular] + pmet_HMR_0212 [extracellular] → pentadecylic acid [cytosol]. (No10), encoded by SLC27A4.
- 4.6296e-05 prot_P51161 [extracellular] + pmet_HMR_0212 [extracellular] → pentadecylic acid [cytosol]. (No11), encoded by FABP6.
- 4.6296e-05 prot_P15090 [extracellular] + pmet_HMR_0212 [extracellular] → pentadecylic acid [cytosol]. (No12), encoded by FABP4.
- 4.6296e-05 prot_A6NFH5 [extracellular] + pmet_HMR_0212 [extracellular] → pentadecylic acid [cytosol]. (No13), encoded by FABP12.
- 4.6296e-05 prot_Q0Z7S8 [extracellular] + pmet_HMR_0212 [extracellular] → pentadecylic acid [cytosol]. (No14), encoded by FABP9.
- ATP [cytosol] + H2O [cytosol] + palmitate [cytosol] → ADP [cytosol] + palmitate [extracellular] + Pi [cytosol]. HMR_0224, encoded by ABCA1.
- palmitate → pmet_HMR_0216 in the extracellular. (arm), encoded by SLC27A6 or FABP3 or SLC27A1 or CD36 or SLC27A3 or FABP2 or FABP1 or FABP7 or FABP5 or SLC27A4 or FABP6 or FABP4 or FABP12 or FABP9.
- 0.010684 prot_Q9Y2P4 [extracellular] + pmet_HMR_0216 [extracellular] → palmitate [cytosol]. (No1), encoded by SLC27A6.
- ATP [cytosol] + H2O [cytosol] + palmitate [cytosol] → ADP [cytosol] + H+ [cytosol] + palmitate [extracellular] + Pi [cytosol]. ATP-Binding Cassette (ABC) Tcdb:3.A.1.211.1 (EC 1.3.3.6), encoded by ABCA1.
- Na+ + palmitate → pmet_HMR_8939 in the extracellular. (arm), encoded by SLC27A6 or SLC27A1 or SLC27A3 or SLC27A4.
- 0.010684 prot_Q9Y2P4 [extracellular] + pmet_HMR_8939 [extracellular] → Na+ [cytosol] + palmitate [cytosol]. (No1), encoded by SLC27A6.
- ATP [cytosol] + H2O [cytosol] + palmitate [cytosol] → ADP [cytosol] + H+ [cytosol] + palmitate [peroxisome] + Pi [cytosol]. ATP-Binding Cassette (ABC) Tcdb:3.A.1.203.3, encoded by ABCD1.
- palmitate [peroxisome] → palmitate [cytosol]. HMR_9678, no gene assigned.
- 0.010684 prot_Q6PCB7 [extracellular] + pmet_HMR_8939 [extracellular] → Na+ [cytosol] + palmitate [cytosol]. (No2), encoded by SLC27A1.
- 0.010684 prot_Q5K4L6 [extracellular] + pmet_HMR_8939 [extracellular] → Na+ [cytosol] + palmitate [cytosol]. (No3), encoded by SLC27A3.
- 0.010684 prot_Q6P1M0 [extracellular] + pmet_HMR_8939 [extracellular] → Na+ [cytosol] + palmitate [cytosol]. (No4), encoded by SLC27A4.
- ATP [cytosol] + CoA [cytosol] + palmitate [extracellular] + 4.6296e-05 prot_Q6P1M0 [extracellular] → AMP [cytosol] + palmitoyl-CoA [cytosol] + PPi [cytosol]. Transport of Hexadecanoate (No1), encoded by SLC27A4.
- ATP [cytosol] + H2O [cytosol] + palmitoyl-CoA [cytosol] → ADP [cytosol] + H+ [cytosol] + palmitoyl-CoA [peroxisome] + Pi [cytosol]. Transport of Palmitoylcoa into Peroxisomes, encoded by ABCD1.
- 2 palmitoyl-CoA [cytosol] → 2 palmitoyl-CoA [endoplasmic reticulum]. Transport of Palmitoyl Coenzyme A, encoded by FABP1.
- 2 palmitoyl-CoA [endoplasmic reticulum] → 2 palmitoyl-CoA [cytosol]. Transport of Palmitoyl Coenzyme A (reversible), encoded by FABP1.
- ATP + H2O + palmitoyl-CoA → pmet_HMR_3011 in the cytosol. (arm), encoded by IDH3G or PDZD4 or ABCD1 or SLC6A8 or PNCK or DUSP9 or SSR4 or SRPK3 or BCAP31 or PLXNB3 or L1CAM.
- 2.8058e-05 prot_P51553 [extracellular] + pmet_HMR_3011 [cytosol] → ADP [cytosol] + palmitoyl-CoA [peroxisome] + Pi [cytosol]. (No1), encoded by IDH3G.
- 2.8058e-05 prot_Q76G19 [extracellular] + pmet_HMR_3011 [cytosol] → ADP [cytosol] + palmitoyl-CoA [peroxisome] + Pi [cytosol]. (No2), encoded by PDZD4.
- 2.8058e-05 prot_P33897 [extracellular] + pmet_HMR_3011 [cytosol] → ADP [cytosol] + palmitoyl-CoA [peroxisome] + Pi [cytosol]. (No3), encoded by ABCD1.
- 2.8058e-05 prot_P48029 [extracellular] + pmet_HMR_3011 [cytosol] → ADP [cytosol] + palmitoyl-CoA [peroxisome] + Pi [cytosol]. (No4), encoded by SLC6A8.
- 2.8058e-05 prot_Q6P2M8 [extracellular] + pmet_HMR_3011 [cytosol] → ADP [cytosol] + palmitoyl-CoA [peroxisome] + Pi [cytosol]. (No5), encoded by PNCK.
- 1.0767e-06 prot_Q99956 [extracellular] + pmet_HMR_3011 [cytosol] → ADP [cytosol] + palmitoyl-CoA [peroxisome] + Pi [cytosol]. (No6), encoded by DUSP9.
- 2.8058e-05 prot_P51571 [extracellular] + pmet_HMR_3011 [cytosol] → ADP [cytosol] + palmitoyl-CoA [peroxisome] + Pi [cytosol]. (No7), encoded by SSR4.
- 1.7361 prot_Q9UPE1 [extracellular] + pmet_HMR_3011 [cytosol] → ADP [cytosol] + palmitoyl-CoA [peroxisome] + Pi [cytosol]. (No8), encoded by SRPK3.
- 2.8058e-05 prot_P51572 [extracellular] + pmet_HMR_3011 [cytosol] → ADP [cytosol] + palmitoyl-CoA [peroxisome] + Pi [cytosol]. (No9), encoded by BCAP31.
- 2.8058e-05 prot_Q9ULL4 [extracellular] + pmet_HMR_3011 [cytosol] → ADP [cytosol] + palmitoyl-CoA [peroxisome] + Pi [cytosol]. (No10), encoded by PLXNB3.
- 2.8058e-05 prot_P32004 [extracellular] + pmet_HMR_3011 [cytosol] → ADP [cytosol] + palmitoyl-CoA [peroxisome] + Pi [cytosol]. (No11), encoded by L1CAM.
- 0.010684 prot_P05413 [extracellular] + pmet_HMR_0216 [extracellular] → palmitate [cytosol]. (No2), encoded by FABP3.
- 0.010684 prot_Q6PCB7 [extracellular] + pmet_HMR_0216 [extracellular] → palmitate [cytosol]. (No3), encoded by SLC27A1.
- 0.010684 prot_P16671 [extracellular] + pmet_HMR_0216 [extracellular] → palmitate [cytosol]. (No4), encoded by CD36.
- 0.010684 prot_Q5K4L6 [extracellular] + pmet_HMR_0216 [extracellular] → palmitate [cytosol]. (No5), encoded by SLC27A3.
- 0.010684 prot_P12104 [extracellular] + pmet_HMR_0216 [extracellular] → palmitate [cytosol]. (No6), encoded by FABP2.
- 0.010684 prot_P07148 [extracellular] + pmet_HMR_0216 [extracellular] → palmitate [cytosol]. (No7), encoded by FABP1.
- 0.010684 prot_O15540 [extracellular] + pmet_HMR_0216 [extracellular] → palmitate [cytosol]. (No8), encoded by FABP7.
- 0.010684 prot_Q01469 [extracellular] + pmet_HMR_0216 [extracellular] → palmitate [cytosol]. (No9), encoded by FABP5.
- 0.010684 prot_Q6P1M0 [extracellular] + pmet_HMR_0216 [extracellular] → palmitate [cytosol]. (No10), encoded by SLC27A4.
- 0.010684 prot_P51161 [extracellular] + pmet_HMR_0216 [extracellular] → palmitate [cytosol]. (No11), encoded by FABP6.
- 0.010684 prot_P15090 [extracellular] + pmet_HMR_0216 [extracellular] → palmitate [cytosol]. (No12), encoded by FABP4.
- 0.010684 prot_A6NFH5 [extracellular] + pmet_HMR_0216 [extracellular] → palmitate [cytosol]. (No13), encoded by FABP12.
- 0.010684 prot_Q0Z7S8 [extracellular] + pmet_HMR_0216 [extracellular] → palmitate [cytosol]. (No14), encoded by FABP9.
- ATP [cytosol] + H2O [cytosol] + stearate [cytosol] → ADP [cytosol] + Pi [cytosol] + stearate [extracellular]. HMR 0253, encoded by ABCA1.
- stearate → pmet_HMR_0248 in the extracellular. (arm), encoded by SLC27A6 or FABP3 or SLC27A1 or CD36 or SLC27A3 or FABP2 or FABP1 or FABP7 or FABP5 or SLC27A4 or FABP6 or FABP4 or FABP12 or FABP9.
- 0.0044803 prot_Q9Y2P4 [extracellular] + pmet_HMR_0248 [extracellular] → stearate [cytosol]. (No1), encoded by SLC27A6.
- 0.0044803 prot_P05413 [extracellular] + pmet_HMR_0248 [extracellular] → stearate [cytosol]. (No2), encoded by FABP3.
- 0.0044803 prot_Q6PCB7 [extracellular] + pmet_HMR_0248 [extracellular] → stearate [cytosol]. (No3), encoded by SLC27A1.
- 0.0044803 prot_P16671 [extracellular] + pmet_HMR_0248 [extracellular] → stearate [cytosol]. (No4), encoded by CD36.
- 0.0044803 prot_Q5K4L6 [extracellular] + pmet_HMR_0248 [extracellular] → stearate [cytosol]. (No5), encoded by SLC27A3.
- 0.0044803 prot_P12104 [extracellular] + pmet_HMR_0248 [extracellular] → stearate [cytosol]. (No6), encoded by FABP2.
- 0.0044803 prot_P07148 [extracellular] + pmet_HMR_0248 [extracellular] → stearate [cytosol]. (No7), encoded by FABP1.
- 0.0044803 prot_O15540 [extracellular] + pmet_HMR_0248 [extracellular] → stearate [cytosol]. (No8), encoded by FABP7.
- 0.0044803 prot_Q01469 [extracellular] + pmet_HMR_0248 [extracellular] → stearate [cytosol]. (No9), encoded by FABP5.
- 0.0044803 prot_Q6P1M0 [extracellular] + pmet_HMR_0248 [extracellular] → stearate [cytosol]. (No10), encoded by SLC27A4.
- 0.0044803 prot_P51161 [extracellular] + pmet_HMR_0248 [extracellular] → stearate [cytosol]. (No11), encoded by FABP6.
- 0.0044803 prot_P15090 [extracellular] + pmet_HMR_0248 [extracellular] → stearate [cytosol]. (No12), encoded by FABP4.
- 0.0044803 prot_A6NFH5 [extracellular] + pmet_HMR_0248 [extracellular] → stearate [cytosol]. (No13), encoded by FABP12.
- 0.0044803 prot_Q0Z7S8 [extracellular] + pmet_HMR_0248 [extracellular] → stearate [cytosol]. (No14), encoded by FABP9.
- Na+ + stearate → pmet_HMR_8941 in the extracellular. (arm), encoded by SLC27A6 or SLC27A1 or SLC27A3 or SLC27A4.
- 0.0044803 prot_Q9Y2P4 [extracellular] + pmet_HMR_8941 [extracellular] → Na+ [cytosol] + stearate [cytosol]. (No1), encoded by SLC27A6.
- 0.0044803 prot_Q6PCB7 [extracellular] + pmet_HMR_8941 [extracellular] → Na+ [cytosol] + stearate [cytosol]. (No2), encoded by SLC27A1.
- 0.0044803 prot_Q5K4L6 [extracellular] + pmet_HMR_8941 [extracellular] → Na+ [cytosol] + stearate [cytosol]. (No3), encoded by SLC27A3.
- 0.0044803 prot_Q6P1M0 [extracellular] + pmet_HMR_8941 [extracellular] → Na+ [cytosol] + stearate [cytosol]. (No4), encoded by SLC27A4.
- ATP [cytosol] + H2O [cytosol] + oleate [cytosol] → ADP [cytosol] + oleate [extracellular] + Pi [cytosol]. HMR_0265, encoded by ABCA1.
- oleate → pmet_HMR_0262 in the extracellular. (arm), encoded by SLC27A6 or FABP3 or SLC27A1 or CD36 or SLC27A3 or FABP2 or FABP1 or FABP7 or FABP5 or SLC27A4 or FABP6 or FABP4 or FABP12 or FABP9.
- 4.6296e-05 prot_Q9Y2P4 [extracellular] + pmet_HMR_0262 [extracellular] → oleate [cytosol]. (No1), encoded by SLC27A6.
- ATP [cytosol] + H2O [cytosol] + oleate [cytosol] → ADP [cytosol] + H+ [cytosol] + oleate [extracellular] + Pi [cytosol]. ATP-Binding Cassette (ABC) Tcdb:3.A.1.211.1 (EC 1.3.3.6), encoded by ABCA1.
- Na+ + oleate → pmet_HMR_8940 in the extracellular. (arm), encoded by SLC27A6 or SLC27A1 or SLC27A3 or SLC27A4.
- 4.6296e-05 prot_Q9Y2P4 [extracellular] + pmet_HMR_8940 [extracellular] → Na+ [cytosol] + oleate [cytosol]. (No1), encoded by SLC27A6.
- 2 oleate [cytosol] → 2 oleate [endoplasmic reticulum]. Transport of Octadecenoyl Coeznyme A into the Enterocytes, encoded by FABP1.
- 2 oleate [endoplasmic reticulum] → 2 oleate [cytosol]. Transport of Octadecenoyl Coeznyme A into the Enterocytes (reversible), encoded by FABP1.
- 4.6296e-05 prot_Q6PCB7 [extracellular] + pmet_HMR_8940 [extracellular] → Na+ [cytosol] + oleate [cytosol]. (No2), encoded by SLC27A1.
- 4.6296e-05 prot_Q5K4L6 [extracellular] + pmet_HMR_8940 [extracellular] → Na+ [cytosol] + oleate [cytosol]. (No3), encoded by SLC27A3.
- 4.6296e-05 prot_Q6P1M0 [extracellular] + pmet_HMR_8940 [extracellular] → Na+ [cytosol] + oleate [cytosol]. (No4), encoded by SLC27A4.
- ATP [cytosol] + CoA [cytosol] + oleate [extracellular] + 4.6296e-05 prot_Q6P1M0 [extracellular] → AMP [cytosol] + oleoyl-CoA [cytosol] + PPi [cytosol]. Uptake of Octadecenoate (No1), encoded by SLC27A4.
- 4.6296e-05 prot_P05413 [extracellular] + pmet_HMR_0262 [extracellular] → oleate [cytosol]. (No2), encoded by FABP3.
- 4.6296e-05 prot_Q6PCB7 [extracellular] + pmet_HMR_0262 [extracellular] → oleate [cytosol]. (No3), encoded by SLC27A1.
- 4.6296e-05 prot_P16671 [extracellular] + pmet_HMR_0262 [extracellular] → oleate [cytosol]. (No4), encoded by CD36.
- 4.6296e-05 prot_Q5K4L6 [extracellular] + pmet_HMR_0262 [extracellular] → oleate [cytosol]. (No5), encoded by SLC27A3.
- 4.6296e-05 prot_P12104 [extracellular] + pmet_HMR_0262 [extracellular] → oleate [cytosol]. (No6), encoded by FABP2.
- 4.6296e-05 prot_P07148 [extracellular] + pmet_HMR_0262 [extracellular] → oleate [cytosol]. (No7), encoded by FABP1.
- 4.6296e-05 prot_O15540 [extracellular] + pmet_HMR_0262 [extracellular] → oleate [cytosol]. (No8), encoded by FABP7.
- 4.6296e-05 prot_Q01469 [extracellular] + pmet_HMR_0262 [extracellular] → oleate [cytosol]. (No9), encoded by FABP5.
- 4.6296e-05 prot_Q6P1M0 [extracellular] + pmet_HMR_0262 [extracellular] → oleate [cytosol]. (No10), encoded by SLC27A4.
- 4.6296e-05 prot_P51161 [extracellular] + pmet_HMR_0262 [extracellular] → oleate [cytosol]. (No11), encoded by FABP6.
- 4.6296e-05 prot_P15090 [extracellular] + pmet_HMR_0262 [extracellular] → oleate [cytosol]. (No12), encoded by FABP4.
- 4.6296e-05 prot_A6NFH5 [extracellular] + pmet_HMR_0262 [extracellular] → oleate [cytosol]. (No13), encoded by FABP12.
- 4.6296e-05 prot_Q0Z7S8 [extracellular] + pmet_HMR_0262 [extracellular] → oleate [cytosol]. (No14), encoded by FABP9.
- ATP [cytosol] + H2O [cytosol] + nonadecylic acid [cytosol] → ADP [cytosol] + nonadecylic acid [extracellular] + Pi [cytosol]. HMR 0281, encoded by ABCA1.
- nonadecylic acid → pmet_HMR_0278 in the extracellular. (arm), encoded by SLC27A6 or FABP3 or SLC27A1 or CD36 or SLC27A3 or FABP2 or FABP1 or FABP7 or FABP5 or SLC27A4 or FABP6 or FABP4 or FABP12 or FABP9.
- 4.6296e-05 prot_Q9Y2P4 [extracellular] + pmet_HMR_0278 [extracellular] → nonadecylic acid [cytosol]. (No1), encoded by SLC27A6.
- 4.6296e-05 prot_P05413 [extracellular] + pmet_HMR_0278 [extracellular] → nonadecylic acid [cytosol]. (No2), encoded by FABP3.
- 4.6296e-05 prot_Q6PCB7 [extracellular] + pmet_HMR_0278 [extracellular] → nonadecylic acid [cytosol]. (No3), encoded by SLC27A1.
- 4.6296e-05 prot_P16671 [extracellular] + pmet_HMR_0278 [extracellular] → nonadecylic acid [cytosol]. (No4), encoded by CD36.
- 4.6296e-05 prot_Q5K4L6 [extracellular] + pmet_HMR_0278 [extracellular] → nonadecylic acid [cytosol]. (No5), encoded by SLC27A3.
- 4.6296e-05 prot_P12104 [extracellular] + pmet_HMR_0278 [extracellular] → nonadecylic acid [cytosol]. (No6), encoded by FABP2.
- 4.6296e-05 prot_P07148 [extracellular] + pmet_HMR_0278 [extracellular] → nonadecylic acid [cytosol]. (No7), encoded by FABP1.
- 4.6296e-05 prot_O15540 [extracellular] + pmet_HMR_0278 [extracellular] → nonadecylic acid [cytosol]. (No8), encoded by FABP7.
- 4.6296e-05 prot_Q01469 [extracellular] + pmet_HMR_0278 [extracellular] → nonadecylic acid [cytosol]. (No9), encoded by FABP5.
- 4.6296e-05 prot_Q6P1M0 [extracellular] + pmet_HMR_0278 [extracellular] → nonadecylic acid [cytosol]. (No10), encoded by SLC27A4.
- 4.6296e-05 prot_P51161 [extracellular] + pmet_HMR_0278 [extracellular] → nonadecylic acid [cytosol]. (No11), encoded by FABP6.
- 4.6296e-05 prot_P15090 [extracellular] + pmet_HMR_0278 [extracellular] → nonadecylic acid [cytosol]. (No12), encoded by FABP4.
- 4.6296e-05 prot_A6NFH5 [extracellular] + pmet_HMR_0278 [extracellular] → nonadecylic acid [cytosol]. (No13), encoded by FABP12.
- 4.6296e-05 prot_Q0Z7S8 [extracellular] + pmet_HMR_0278 [extracellular] → nonadecylic acid [cytosol]. (No14), encoded by FABP9.
- ATP [cytosol] + H2O [cytosol] + mead acid [cytosol] → ADP [cytosol] + mead acid [extracellular] + Pi [cytosol]. HMR 0307, encoded by ABCA1.
- mead acid → pmet_HMR_0304 in the extracellular. (arm), encoded by SLC27A6 or FABP3 or SLC27A1 or CD36 or SLC27A3 or FABP2 or FABP1 or FABP7 or FABP5 or SLC27A4 or FABP6 or FABP4 or FABP12 or FABP9.
- 4.6296e-05 prot_Q9Y2P4 [extracellular] + pmet_HMR_0304 [extracellular] → mead acid [cytosol]. (No1), encoded by SLC27A6.
- 4.6296e-05 prot_P05413 [extracellular] + pmet_HMR_0304 [extracellular] → mead acid [cytosol]. (No2), encoded by FABP3.
- 4.6296e-05 prot_Q6PCB7 [extracellular] + pmet_HMR_0304 [extracellular] → mead acid [cytosol]. (No3), encoded by SLC27A1.
- 4.6296e-05 prot_P16671 [extracellular] + pmet_HMR_0304 [extracellular] → mead acid [cytosol]. (No4), encoded by CD36.
- 4.6296e-05 prot_Q5K4L6 [extracellular] + pmet_HMR_0304 [extracellular] → mead acid [cytosol]. (No5), encoded by SLC27A3.
- 4.6296e-05 prot_P12104 [extracellular] + pmet_HMR_0304 [extracellular] → mead acid [cytosol]. (No6), encoded by FABP2.
- 4.6296e-05 prot_P07148 [extracellular] + pmet_HMR_0304 [extracellular] → mead acid [cytosol]. (No7), encoded by FABP1.
- 4.6296e-05 prot_O15540 [extracellular] + pmet_HMR_0304 [extracellular] → mead acid [cytosol]. (No8), encoded by FABP7.
- 4.6296e-05 prot_Q01469 [extracellular] + pmet_HMR_0304 [extracellular] → mead acid [cytosol]. (No9), encoded by FABP5.
- 4.6296e-05 prot_Q6P1M0 [extracellular] + pmet_HMR_0304 [extracellular] → mead acid [cytosol]. (No10), encoded by SLC27A4.
- 4.6296e-05 prot_P51161 [extracellular] + pmet_HMR_0304 [extracellular] → mead acid [cytosol]. (No11), encoded by FABP6.
- 4.6296e-05 prot_P15090 [extracellular] + pmet_HMR_0304 [extracellular] → mead acid [cytosol]. (No12), encoded by FABP4.
- 4.6296e-05 prot_A6NFH5 [extracellular] + pmet_HMR_0304 [extracellular] → mead acid [cytosol]. (No13), encoded by FABP12.
- 4.6296e-05 prot_Q0Z7S8 [extracellular] + pmet_HMR_0304 [extracellular] → mead acid [cytosol]. (No14), encoded by FABP9.
- ATP [cytosol] + H2O [cytosol] + tricosanoic acid [cytosol] → ADP [cytosol] + Pi [cytosol] + tricosanoic acid [extracellular]. HMR 0329, encoded by ABCA1.
- tricosanoic acid → pmet_HMR_0326 in the extracellular. (arm), encoded by SLC27A6 or FABP3 or SLC27A1 or CD36 or SLC27A3 or FABP2 or FABP1 or FABP7 or FABP5 or SLC27A4 or FABP6 or FABP4 or FABP12 or FABP9.
- 4.6296e-05 prot_Q9Y2P4 [extracellular] + pmet_HMR_0326 [extracellular] → tricosanoic acid [cytosol]. (No1), encoded by SLC27A6.
- 4.6296e-05 prot_P05413 [extracellular] + pmet_HMR_0326 [extracellular] → tricosanoic acid [cytosol]. (No2), encoded by FABP3.
- 4.6296e-05 prot_Q6PCB7 [extracellular] + pmet_HMR_0326 [extracellular] → tricosanoic acid [cytosol]. (No3), encoded by SLC27A1.
- 4.6296e-05 prot_P16671 [extracellular] + pmet_HMR_0326 [extracellular] → tricosanoic acid [cytosol]. (No4), encoded by CD36.
- 4.6296e-05 prot_Q5K4L6 [extracellular] + pmet_HMR_0326 [extracellular] → tricosanoic acid [cytosol]. (No5), encoded by SLC27A3.
- 4.6296e-05 prot_P12104 [extracellular] + pmet_HMR_0326 [extracellular] → tricosanoic acid [cytosol]. (No6), encoded by FABP2.
- 4.6296e-05 prot_P07148 [extracellular] + pmet_HMR_0326 [extracellular] → tricosanoic acid [cytosol]. (No7), encoded by FABP1.
- 4.6296e-05 prot_O15540 [extracellular] + pmet_HMR_0326 [extracellular] → tricosanoic acid [cytosol]. (No8), encoded by FABP7.
- 4.6296e-05 prot_Q01469 [extracellular] + pmet_HMR_0326 [extracellular] → tricosanoic acid [cytosol]. (No9), encoded by FABP5.
- 4.6296e-05 prot_Q6P1M0 [extracellular] + pmet_HMR_0326 [extracellular] → tricosanoic acid [cytosol]. (No10), encoded by SLC27A4.
- 4.6296e-05 prot_P51161 [extracellular] + pmet_HMR_0326 [extracellular] → tricosanoic acid [cytosol]. (No11), encoded by FABP6.
- 4.6296e-05 prot_P15090 [extracellular] + pmet_HMR_0326 [extracellular] → tricosanoic acid [cytosol]. (No12), encoded by FABP4.
- 4.6296e-05 prot_A6NFH5 [extracellular] + pmet_HMR_0326 [extracellular] → tricosanoic acid [cytosol]. (No13), encoded by FABP12.
- 4.6296e-05 prot_Q0Z7S8 [extracellular] + pmet_HMR_0326 [extracellular] → tricosanoic acid [cytosol]. (No14), encoded by FABP9.
- ATP [cytosol] + H2O [cytosol] + nervonic acid [cytosol] → ADP [cytosol] + nervonic acid [extracellular] + Pi [cytosol]. HMR_0339, encoded by ABCA1.
- nervonic acid → pmet_HMR_0336 in the extracellular. (arm), encoded by SLC27A6 or FABP3 or SLC27A1 or CD36 or SLC27A3 or FABP2 or FABP1 or FABP7 or FABP5 or SLC27A4 or FABP6 or FABP4 or FABP12 or FABP9.
- 4.6296e-05 prot_Q9Y2P4 [extracellular] + pmet_HMR_0336 [extracellular] → nervonic acid [cytosol]. (No1), encoded by SLC27A6.
- 4.6296e-05 prot_P05413 [extracellular] + pmet_HMR_0336 [extracellular] → nervonic acid [cytosol]. (No2), encoded by FABP3.
- 4.6296e-05 prot_Q6PCB7 [extracellular] + pmet_HMR_0336 [extracellular] → nervonic acid [cytosol]. (No3), encoded by SLC27A1.
- 4.6296e-05 prot_P16671 [extracellular] + pmet_HMR_0336 [extracellular] → nervonic acid [cytosol]. (No4), encoded by CD36.
- 4.6296e-05 prot_Q5K4L6 [extracellular] + pmet_HMR_0336 [extracellular] → nervonic acid [cytosol]. (No5), encoded by SLC27A3.
- 4.6296e-05 prot_P12104 [extracellular] + pmet_HMR_0336 [extracellular] → nervonic acid [cytosol]. (No6), encoded by FABP2.
- 4.6296e-05 prot_P07148 [extracellular] + pmet_HMR_0336 [extracellular] → nervonic acid [cytosol]. (No7), encoded by FABP1.
- 4.6296e-05 prot_O15540 [extracellular] + pmet_HMR_0336 [extracellular] → nervonic acid [cytosol]. (No8), encoded by FABP7.
- 4.6296e-05 prot_Q01469 [extracellular] + pmet_HMR_0336 [extracellular] → nervonic acid [cytosol]. (No9), encoded by FABP5.
- 4.6296e-05 prot_Q6P1M0 [extracellular] + pmet_HMR_0336 [extracellular] → nervonic acid [cytosol]. (No10), encoded by SLC27A4.
- 4.6296e-05 prot_P51161 [extracellular] + pmet_HMR_0336 [extracellular] → nervonic acid [cytosol]. (No11), encoded by FABP6.
- 4.6296e-05 prot_P15090 [extracellular] + pmet_HMR_0336 [extracellular] → nervonic acid [cytosol]. (No12), encoded by FABP4.
- 4.6296e-05 prot_A6NFH5 [extracellular] + pmet_HMR_0336 [extracellular] → nervonic acid [cytosol]. (No13), encoded by FABP12.
- 4.6296e-05 prot_Q0Z7S8 [extracellular] + pmet_HMR_0336 [extracellular] → nervonic acid [cytosol]. (No14), encoded by FABP9.
- Na+ + nervonic acid → pmet_HMR_8947 in the extracellular. (arm), encoded by SLC27A6 or SLC27A1 or SLC27A3 or SLC27A4.
- 4.6296e-05 prot_Q9Y2P4 [extracellular] + pmet_HMR_8947 [extracellular] → Na+ [cytosol] + nervonic acid [cytosol]. (No1), encoded by SLC27A6.
- 4.6296e-05 prot_Q6PCB7 [extracellular] + pmet_HMR_8947 [extracellular] → Na+ [cytosol] + nervonic acid [cytosol]. (No2), encoded by SLC27A1.
- 4.6296e-05 prot_Q5K4L6 [extracellular] + pmet_HMR_8947 [extracellular] → Na+ [cytosol] + nervonic acid [cytosol]. (No3), encoded by SLC27A3.
- 4.6296e-05 prot_Q6P1M0 [extracellular] + pmet_HMR_8947 [extracellular] → Na+ [cytosol] + nervonic acid [cytosol]. (No4), encoded by SLC27A4.
- ATP [cytosol] + H2O [cytosol] + nervonic acid [extracellular] → pmet_NRVNCABCt [cytosol]. Transport of 15-Tetracosenoate, Diffusion (arm), encoded by SLC27A5 or SLC27A6 or SLC27A1 or SLC27A2 or SLC27A3 or SLC27A4.
- 0.00017815 prot_Q9Y2P5 [extracellular] + pmet_NRVNCABCt [cytosol] → ADP [cytosol] + H+ [cytosol] + nervonic acid [cytosol] + Pi [cytosol]. Transport of 15-Tetracosenoate, Diffusion (No1), encoded by SLC27A5.
- 0.0095785 prot_Q9Y2P4 [extracellular] + pmet_NRVNCABCt [cytosol] → ADP [cytosol] + H+ [cytosol] + nervonic acid [cytosol] + Pi [cytosol]. Transport of 15-Tetracosenoate, Diffusion (No2), encoded by SLC27A6.
- 4.6296e-05 prot_Q6PCB7 [extracellular] + pmet_NRVNCABCt [cytosol] → ADP [cytosol] + H+ [cytosol] + nervonic acid [cytosol] + Pi [cytosol]. Transport of 15-Tetracosenoate, Diffusion (No3), encoded by SLC27A1.
- 0.0095785 prot_O14975 [extracellular] + pmet_NRVNCABCt [cytosol] → ADP [cytosol] + H+ [cytosol] + nervonic acid [cytosol] + Pi [cytosol]. Transport of 15-Tetracosenoate, Diffusion (No4), encoded by SLC27A2.
- 4.6296e-05 prot_Q5K4L6 [extracellular] + pmet_NRVNCABCt [cytosol] → ADP [cytosol] + H+ [cytosol] + nervonic acid [cytosol] + Pi [cytosol]. Transport of 15-Tetracosenoate, Diffusion (No5), encoded by SLC27A3.
- 4.6296e-05 prot_Q6P1M0 [extracellular] + pmet_NRVNCABCt [cytosol] → ADP [cytosol] + H+ [cytosol] + nervonic acid [cytosol] + Pi [cytosol]. Transport of 15-Tetracosenoate, Diffusion (No6), encoded by SLC27A4.
- ATP [cytosol] + H2O [cytosol] + ximenic acid [cytosol] → ADP [cytosol] + Pi [cytosol] + ximenic acid [extracellular]. HMR 0347, encoded by ABCA1.
- ximenic acid → pmet_HMR_0344 in the extracellular. (arm), encoded by SLC27A6 or FABP3 or SLC27A1 or CD36 or SLC27A3 or FABP2 or FABP1 or FABP7 or FABP5 or SLC27A4 or FABP6 or FABP4 or FABP12 or FABP9.
- 4.6296e-05 prot_Q9Y2P4 [extracellular] + pmet_HMR_0344 [extracellular] → ximenic acid [cytosol]. (No1), encoded by SLC27A6.
- 4.6296e-05 prot_P05413 [extracellular] + pmet_HMR_0344 [extracellular] → ximenic acid [cytosol]. (No2), encoded by FABP3.
- 4.6296e-05 prot_Q6PCB7 [extracellular] + pmet_HMR_0344 [extracellular] → ximenic acid [cytosol]. (No3), encoded by SLC27A1.
- 4.6296e-05 prot_P16671 [extracellular] + pmet_HMR_0344 [extracellular] → ximenic acid [cytosol]. (No4), encoded by CD36.
- 4.6296e-05 prot_Q5K4L6 [extracellular] + pmet_HMR_0344 [extracellular] → ximenic acid [cytosol]. (No5), encoded by SLC27A3.
- 4.6296e-05 prot_P12104 [extracellular] + pmet_HMR_0344 [extracellular] → ximenic acid [cytosol]. (No6), encoded by FABP2.
- 4.6296e-05 prot_P07148 [extracellular] + pmet_HMR_0344 [extracellular] → ximenic acid [cytosol]. (No7), encoded by FABP1.
- 4.6296e-05 prot_O15540 [extracellular] + pmet_HMR_0344 [extracellular] → ximenic acid [cytosol]. (No8), encoded by FABP7.
- 4.6296e-05 prot_Q01469 [extracellular] + pmet_HMR_0344 [extracellular] → ximenic acid [cytosol]. (No9), encoded by FABP5.
- 4.6296e-05 prot_Q6P1M0 [extracellular] + pmet_HMR_0344 [extracellular] → ximenic acid [cytosol]. (No10), encoded by SLC27A4.
- 4.6296e-05 prot_P51161 [extracellular] + pmet_HMR_0344 [extracellular] → ximenic acid [cytosol]. (No11), encoded by FABP6.
- 4.6296e-05 prot_P15090 [extracellular] + pmet_HMR_0344 [extracellular] → ximenic acid [cytosol]. (No12), encoded by FABP4.
- 4.6296e-05 prot_A6NFH5 [extracellular] + pmet_HMR_0344 [extracellular] → ximenic acid [cytosol]. (No13), encoded by FABP12.
- 4.6296e-05 prot_Q0Z7S8 [extracellular] + pmet_HMR_0344 [extracellular] → ximenic acid [cytosol]. (No14), encoded by FABP9.
- ATP [cytosol] + H2O [cytosol] + stearidonic acid [cytosol] → ADP [cytosol] + Pi [cytosol] + stearidonic acid [extracellular]. HMR_0355, encoded by ABCA1.
- stearidonic acid → pmet_HMR_0352 in the extracellular. (arm), encoded by SLC27A6 or FABP3 or SLC27A1 or CD36 or SLC27A3 or FABP2 or FABP1 or FABP7 or FABP5 or SLC27A4 or FABP6 or FABP4 or FABP12 or FABP9.
- 4.6296e-05 prot_Q9Y2P4 [extracellular] + pmet_HMR_0352 [extracellular] → stearidonic acid [cytosol]. (No1), encoded by SLC27A6.
- ATP [cytosol] + H2O [cytosol] + stearidonic acid [cytosol] → ADP [cytosol] + H+ [cytosol] + Pi [cytosol] + stearidonic acid [extracellular]. ATP-Binding Cassette (ABC) Tcdb:3.A.1.211.1 (EC 1.3.3.6), encoded by ABCA1.